Tyrosine metabolism in Staphylococcus aureus M0770
Subsystem of AGORA2 Staphylococcus aureus M0770, a genome-scale metabolic model of Staphylococcus aureus M0770, version 2.01. It holds 3 reactions and 4 genes.

1. prephenate dehydrogenase (PPND), EC 1.3.1.12
   Nicotinamide adenine dinucleotide + Prephenate -> 3-(4-hydroxyphenyl)pyruvate + Carbon dioxide + Nicotinamide adenine dinucleotide - reduced  (cytosol)
   Genes: 1158696.3.2388_15.peg
   MetaNetX MNXR4402

2. Tyrosine Transaminase (TYRTA), EC 2.6.1.1, 2.6.1.5, 2.6.1.57, 2.6.1.9
   2-Oxoglutarate + L-tyrosine <-> 3-(4-hydroxyphenyl)pyruvate + L-glutamate  (cytosol)
   Genes: 1158696.3.1714_17.peg or 1158696.3.272_21.peg
   KEGG R00734; MetaNetX MNXR105000

3. PrephenateNADP+ oxidoreductase(decarboxylating) (PPND2), EC 1.3.1.13
   Nicotinamide adenine dinucleotide phosphate + Prephenate -> 3-(4-hydroxyphenyl)pyruvate + Carbon dioxide + Nicotinamide adenine dinucleotide phosphate - reduced  (cytosol)
   Genes: U3E_RS16320
   MetaNetX MNXR4403

Genes: 1158696.3.2388_15.peg, U3E_RS16320, 1158696.3.1714_17.peg, 1158696.3.272_21.peg